A KEGG organism pathway
Organism: Wolbachia endosymbiont of Drosophila pseudotakahashii (Prokaryotes > Bacteria > Alphaproteobacteria > Wolbachia)
The steps and any description are KEGG's general ones. This genome's genes are matched to them by orthology.

[Reaction sequence 1]
1) Acetyl-CoA + Oxaloacetate <=> Citrate. Citrate + CoA <=> Acetyl-CoA + H2O + Oxaloacetate (R00351, EC 2.3.3.1). Catalysed by citrate synthase: ONI09_02000.
2) Citrate <=> Isocitrate. Citrate <=> cis-Aconitate + H2O (R01325, EC 4.2.1.3). Catalysed by aconitate hydratase A / 2-methylisocitrate dehydratase: acnA (ONI09_05700). Then: Isocitrate <=> cis-Aconitate + H2O (R01900, EC 4.2.1.3). Catalysed by aconitate hydratase A / 2-methylisocitrate dehydratase: acnA. Alternatively: Citrate <=> Isocitrate (R01324, EC 4.2.1.3). Catalysed by aconitate hydratase A / 2-methylisocitrate dehydratase: acnA.
3) Isocitrate => 2-Oxoglutarate. Isocitrate + NADP+ <=> Oxalosuccinate + NADPH + H+ (R01899, EC 1.1.1.42). Catalysed by isocitrate dehydrogenase: icd (ONI09_02285). Then: Oxalosuccinate <=> 2-Oxoglutarate + CO2 (R00268, EC 1.1.1.42). Catalysed by isocitrate dehydrogenase: icd. Alternatively: Isocitrate + NADP+ <=> 2-Oxoglutarate + CO2 + NADPH + H+ (R00267, EC 1.1.1.42). Catalysed by isocitrate dehydrogenase: icd.
4) 2-Oxoglutarate + Enzyme N6-(lipoyl)lysine => [Dihydrolipoyllysine-residue succinyltransferase] S-succinyldihydrolipoyllysine. 2-Oxoglutarate + Thiamin diphosphate <=> 3-Carboxy-1-hydroxypropyl-ThPP + CO2 (R00621, EC 1.2.4.2). Catalysed by 2-oxoglutarate dehydrogenase E1 component: ONI09_06725. Then: 3-Carboxy-1-hydroxypropyl-ThPP + Enzyme N6-(lipoyl)lysine <=> [Dihydrolipoyllysine-residue succinyltransferase] S-succinyldihydrolipoyllysine + Thiamin diphosphate (R03316, EC 1.2.4.2). Catalysed by 2-oxoglutarate dehydrogenase E1 component: ONI09_06725. Alternatively: 2-Oxoglutarate + Enzyme N6-(lipoyl)lysine <=> [Dihydrolipoyllysine-residue succinyltransferase] S-succinyldihydrolipoyllysine + CO2 (R01700, EC 1.2.4.2). Catalysed by 2-oxoglutarate dehydrogenase E1 component: ONI09_06725.
5) [Dihydrolipoyllysine-residue succinyltransferase] S-succinyldihydrolipoyllysine <=> Succinyl-CoA + Enzyme N6-(dihydrolipoyl)lysine. Succinyl-CoA + Enzyme N6-(dihydrolipoyl)lysine <=> CoA + [Dihydrolipoyllysine-residue succinyltransferase] S-succinyldihydrolipoyllysine (R02570, EC 2.3.1.61). Catalysed by 2-oxoglutarate dehydrogenase E2 component (dihydrolipoamide succinyltransferase): odhB (ONI09_05135).
6) Enzyme N6-(dihydrolipoyl)lysine <=> Enzyme N6-(lipoyl)lysine. Enzyme N6-(dihydrolipoyl)lysine + NAD+ <=> Enzyme N6-(lipoyl)lysine + NADH + H+ (R07618, EC 1.8.1.4). Catalysed by dihydrolipoyl dehydrogenase: lpdA (ONI09_04535), lpdA (ONI09_02470).
7) Succinyl-CoA <=> Succinate. ATP + Succinate + CoA <=> ADP + Orthophosphate + Succinyl-CoA (R00405, EC 6.2.1.5). Catalysed by succinyl-CoA synthetase alpha subunit: sucD (ONI09_06235); succinyl-CoA synthetase beta subunit: sucC (ONI09_06240).
8) Succinate <=> Fumarate. Quinone + Succinate <=> Hydroquinone + Fumarate (R02164, EC 1.3.5.1). Catalysed by succinate dehydrogenase flavoprotein subunit: sdhA (ONI09_03970); succinate dehydrogenase iron-sulfur subunit: ONI09_02615; succinate dehydrogenase cytochrome b subunit: sdhC (ONI09_06305); succinate dehydrogenase membrane anchor subunit: sdhD (ONI09_06310).
9) Fumarate <=> (S)-Malate. (S)-Malate <=> Fumarate + H2O (R01082, EC 4.2.1.2). Catalysed by fumarate hydratase, class II: fumC (ONI09_03670).
10) (S)-Malate <=> Oxaloacetate. (S)-Malate + NAD+ <=> Oxaloacetate + NADH + H+ (R00342, EC 1.1.1.37). Catalysed by malate dehydrogenase: mdh (ONI09_01875).

[Reaction sequence 2]
1) Pyruvate + Thiamin diphosphate => 2-(alpha-Hydroxyethyl)thiamine diphosphate. Pyruvate + Thiamin diphosphate <=> 2-(alpha-Hydroxyethyl)thiamine diphosphate + CO2 (R00014, EC 1.2.4.1). Catalysed by pyruvate dehydrogenase E1 component subunit alpha: pdhA (ONI09_04065); pyruvate dehydrogenase E1 component subunit beta: ONI09_03760.
2) 2-(alpha-Hydroxyethyl)thiamine diphosphate + Enzyme N6-(lipoyl)lysine <=> [Dihydrolipoyllysine-residue acetyltransferase] S-acetyldihydrolipoyllysine + Thiamin diphosphate (R03270, EC 1.2.4.1). Catalysed by pyruvate dehydrogenase E1 component subunit alpha: pdhA; pyruvate dehydrogenase E1 component subunit beta: ONI09_03760.
3) [Dihydrolipoyllysine-residue acetyltransferase] S-acetyldihydrolipoyllysine <=> Acetyl-CoA + Enzyme N6-(dihydrolipoyl)lysine. Acetyl-CoA + Enzyme N6-(dihydrolipoyl)lysine <=> CoA + [Dihydrolipoyllysine-residue acetyltransferase] S-acetyldihydrolipoyllysine (R02569, EC 2.3.1.12). Catalysed by pyruvate dehydrogenase E2 component (dihydrolipoyllysine-residue acetyltransferase): ONI09_00620.
Alternative to steps 1-3: Pyruvate => Acetyl-CoA. Pyruvate + CoA + NAD+ <=> Acetyl-CoA + CO2 + NADH + H+ (R00209, EC 1.2.1.104). Catalysed by pyruvate dehydrogenase E1 component subunit alpha: pdhA; pyruvate dehydrogenase E1 component subunit beta: ONI09_03760; dihydrolipoyl dehydrogenase: lpdA; pyruvate dehydrogenase E2 component (dihydrolipoyllysine-residue acetyltransferase): ONI09_00620.
4) Enzyme N6-(dihydrolipoyl)lysine <=> Enzyme N6-(lipoyl)lysine. Reaction R07618 (lpdA), as in step 6 of reaction sequence 1.

This pathway is Citrate cycle (TCA cycle) - Wolbachia endosymbiont of Drosophila pseudotakahashii.
KEGG pathway wev00020
Class: Metabolism > Carbohydrate metabolism

[Modules complete in this genome]
Citrate cycle, first carbon oxidation, oxaloacetate => 2-oxoglutarate (M00010)
Citrate cycle, second carbon oxidation, 2-oxoglutarate => oxaloacetate (M00011)
Citrate cycle (TCA cycle, Krebs cycle) (M00009)
Pyruvate oxidation, pyruvate => acetyl-CoA (M00307)
